allOutput (diCenzo-GC/Rhizobium_review_article): Reactions with no subsystem (part 3 of 4)
Organism: an organism or community that the file does not name
245 reactions and 227 genes.

121. Phosphatidylglycerol synthase (C32:0)
   Glycerol-3-phosphate + CDP-1 2-palmitic-sn-glycerol-3-phosphate <=> CMP + Phosphatidylglycerophosphate-1 2-palmitic  (cytosol)
   Genes: smc00601
   Note: PROTEIN_ASSOCIATION:PgsA;KEGG_RID:R01801;PROTEIN_CLASS:2.7.8.5;SUPPORT_LEVEL:Experimental;REFERENCES:This study

122. Phosphatidylglycerol phosphatase (C32:0)
   H2O + Phosphatidylglycerophosphate-1 2-palmitic => Phosphate + H+ + Phosphatidylglycerol-1 2-palmitic-2-palmitic  (cytosol)
   Genes: smc04406 or UnknownC
   Note: PROTEIN_ASSOCIATION:(Smc04406 or UnknownC);KEGG_RID:R02029;PROTEIN_CLASS:3.1.3.27;SUPPORT_LEVEL:Predicted;REFERENCES:;The enzyme catalyzing this reaction has not been identified in S. meliloti.  Smc04406 shows some similarity to these enzymes and is therefore a candidate, but this has not been tested.  Additionally, its deletion does not appear lethal (TnSeq), suggesting another enzyme has this activity as well (or in place of).

123. Diacylglycerol kinase (32:0)
   ATP + 1 2-palmitic-sn-glycerol <=> ADP + 1 2-palmitic-sn-glycerol-3-phosphate  (cytosol)
   Genes: smc04213
   Note: PROTEIN_ASSOCIATION:DgkA;KEGG_RID:R02240;PROTEIN_CLASS:2.7.1.107;SUPPORT_LEVEL:Experimental but incomplete;REFERENCES:Miller et al 1992;Experimental data is consistent with DgkA catalyzing the annotated function.  However, it is not know whether this is the only enzyme in the S. meliloti proteome capable of performing this reaction.

124. C18:1-SN-glycerol-3-phosphate acetyltransferase (C16:0)
   1-palmitic-sn-glycerol-3-phosphate + cis-vaccenoyl-ACP => ACP + 1-palmitic-2-cis-vaccenoyl-sn-glycerol-3-phosphate  (cytosol)
   Genes: smc02490 or smc02158
   Note: PROTEIN_ASSOCIATION:(Smc02490 or Smc02158);KEGG_RID:R02241;PROTEIN_CLASS:2.3.1.51;SUPPORT_LEVEL:Predicted;REFERENCES:;Previous work (Basconcillo et al 2009) indicated that a plsC mutant did not impair the addition of C18 fatty acids, suggesting another enzyme(s) must fulfill this reaction.  The indicated enzymes are possible candidates, and PlsC could also potentially play a role as well.

125. Phosphatidate cytidylyltransferase (C34:1 2)
   CTP + 1-palmitic-2-cis-vaccenoyl-sn-glycerol-3-phosphate <=> PPi + CDP-1-palmitic-2-cis-vaccenoyl-sn-glycerol-3-phosphate  (cytosol)
   Genes: smc02096
   Note: PROTEIN_ASSOCIATION:CdsA;KEGG_RID:R01799;PROTEIN_CLASS:2.7.7.41;SUPPORT_LEVEL:Experimental;REFERENCES:This study

126. Phosphatidylglycerol synthase (C34:1 2)
   Glycerol-3-phosphate + CDP-1-palmitic-2-cis-vaccenoyl-sn-glycerol-3-phosphate <=> CMP + Phosphatidylglycerophosphate-1-palmitic-2-cis-vaccenoyl  (cytosol)
   Genes: smc00601
   Note: PROTEIN_ASSOCIATION:PgsA;KEGG_RID:R01801;PROTEIN_CLASS:2.7.8.5;SUPPORT_LEVEL:Experimental;REFERENCES:This study

127. Phosphatidylglycerol phosphatase (C34:1 2)
   H2O + Phosphatidylglycerophosphate-1-palmitic-2-cis-vaccenoyl => Phosphate + H+ + Phosphatidylglycerol-1-palmitic-2-cis-vaccenoyl  (cytosol)
   Genes: smc04406 or UnknownC
   Note: PROTEIN_ASSOCIATION:(Smc04406 or UnknownC);KEGG_RID:R02029;PROTEIN_CLASS:3.1.3.27;SUPPORT_LEVEL:Predicted;REFERENCES:;The enzyme catalyzing this reaction has not been identified in S. meliloti.  Smc04406 shows some similarity to these enzymes and is therefore a candidate, but this has not been tested.  Additionally, its deletion does not appear lethal (TnSeq), suggesting another enzyme has this activity as well (or in place of).

128. Diacylglycerol kinase (34:1 2)
   ATP + 1-palmitic-2-cis-vaccenoyl <=> ADP + 1-palmitic-2-cis-vaccenoyl-sn-glycerol-3-phosphate  (cytosol)
   Genes: smc04213
   Note: PROTEIN_ASSOCIATION:DgkA;KEGG_RID:R02240;PROTEIN_CLASS:2.7.1.107;SUPPORT_LEVEL:Experimental but incomplete;REFERENCES:Miller et al 1992;Experimental data is consistent with DgkA catalyzing the annotated function.  However, it is not know whether this is the only enzyme in the S. meliloti proteome capable of performing this reaction.

129. C18:1-SN-glycerol-3-phosphate acetyltransferase (C16:0)
   1-palmitic-sn-glycerol-3-phosphate + cis-vaccenoyl-ACP => ACP + 1-palmitic-2-cis-vaccenoyl-sn-glycerol-3-phosphate  (cytosol)
   Genes: smc00714
   Note: PROTEIN_ASSOCIATION:PlsC;KEGG_RID:R02241;PROTEIN_CLASS:2.3.1.51;SUPPORT_LEVEL:Experimental;REFERENCES:Basconcillo et al 2009b

130. Diacylglycerol kinase (35:2)
   ATP + 1-palmitic-2-cis-vaccenoyl-sn-glycerol <=> ADP + 1-palmitic-2-cis-vaccenoyl-sn-glycerol-3-phosphate  (cytosol)
   Genes: smc04213
   Note: PROTEIN_ASSOCIATION:DgkA;KEGG_RID:R02240;PROTEIN_CLASS:2.7.1.107;SUPPORT_LEVEL:Experimental but incomplete;REFERENCES:Miller et al 1992;Experimental data is consistent with DgkA catalyzing the annotated function.  However, it is not know whether this is the only enzyme in the S. meliloti proteome capable of performing this reaction.

131. C16:1-SN-glycerol-3-phosphate acetyltransferase reaction 2
   Glycerol-3-phosphate + palmitoleoyl-phosphate => Phosphate + 1-palmitoleoyl-sn-glycerol-3-phosphate  (cytosol)
   Genes: smc01362
   Note: PROTEIN_ASSOCIATION:PlsY;KEGG_RID:R00851;PROTEIN_CLASS:2.3.1.15;SUPPORT_LEVEL:Experimental;REFERENCES:This study;The smc01362 gene is annotated as encoding a hypothetical transmembrane protein.  However, its product shows similarity to PlsY proteins and it appeared essential in this TnSeq data.  Therefore, we have annotated this gene as plsY.

132. C16:0-SN-glycerol-3-phosphate acetyltransferase (C16:1)
   hexadecanoyl-acp + 1-palmitoleoyl-sn-glycerol-3-phosphate => ACP + 1-palmitoleoyl-2-palmitic-sn-glycerol-3-phosphate  (cytosol)
   Genes: smc00714
   Note: PROTEIN_ASSOCIATION:PlsC;KEGG_RID:R02241;PROTEIN_CLASS:2.3.1.51;SUPPORT_LEVEL:Experimental;REFERENCES:Basconcillo et al 2009b; This study;Mutations of plsC result in a slow growth phenotype with some cell lysis in liquid cultures (Basconcillo et al 2009).  However, in this TnSeq data, mutations of plsC appeared less severe in the strain lacking pSymA and pSymB, likely because these strains already show a slow growth phenotype.

133. Phosphatidate cytidylyltransferase (C32:1)
   CTP + 1-palmitoleoyl-2-palmitic-sn-glycerol-3-phosphate <=> PPi + CDP-1-palmitoleoyl-2-palmitic-sn-glycerol-3-phosphate  (cytosol)
   Genes: smc02096
   Note: PROTEIN_ASSOCIATION:CdsA;KEGG_RID:R01799;PROTEIN_CLASS:2.7.7.41;SUPPORT_LEVEL:Experimental;REFERENCES:This study

134. Phosphatidylglycerol synthase (C32:1)
   Glycerol-3-phosphate + CDP-1-palmitoleoyl-2-palmitic-sn-glycerol-3-phosphate <=> CMP + Phosphatidylglycerophosphate-1-palmitoleoyl-2-palmitic  (cytosol)
   Genes: smc00601
   Note: PROTEIN_ASSOCIATION:PgsA;KEGG_RID:R01801;PROTEIN_CLASS:2.7.8.5;SUPPORT_LEVEL:Experimental;REFERENCES:This study

135. Phosphatidylglycerol phosphatase (C32:1)
   H2O + Phosphatidylglycerophosphate-1-palmitoleoyl-2-palmitic => Phosphate + H+ + Phosphatidylglycerol-1-palmitoleoyl-2-palmitic  (cytosol)
   Genes: smc04406 or UnknownC
   Note: PROTEIN_ASSOCIATION:(Smc04406 or UnknownC);KEGG_RID:R02029;PROTEIN_CLASS:3.1.3.27;SUPPORT_LEVEL:Predicted;REFERENCES:;The enzyme catalyzing this reaction has not been identified in S. meliloti.  Smc04406 shows some similarity to these enzymes and is therefore a candidate, but this has not been tested.  Additionally, its deletion does not appear lethal (TnSeq), suggesting another enzyme has this activity as well (or in place of).

136. Diacylglycerol kinase (32:1)
   ATP + 1-palmitoleoyl-2-palmitic-sn-glycerol <=> ADP + 1-palmitoleoyl-2-palmitic-sn-glycerol-3-phosphate  (cytosol)
   Genes: smc04213
   Note: PROTEIN_ASSOCIATION:DgkA;KEGG_RID:R02240;PROTEIN_CLASS:2.7.1.107;SUPPORT_LEVEL:Experimental but incomplete;REFERENCES:Miller et al 1992;Experimental data is consistent with DgkA having the annotated function.  However, it is not know whether this is the only enzyme in the S. meliloti proteome capable of performing this reaction.

137. 3-oxo-cis-delta-7-tetradecenoyl-ACP dehydrogenase
   NADP + (3R)-3-hydroxy-cis-delta-7-tetradecenoyl-ACP <=> NADPH + H+ + 3-oxo-cis-delta-7-tetradecenoyl-ACP  (cytosol)
   Genes: smc00572
   Note: PROTEIN_ASSOCIATION:FabG;KEGG_RID:R02767;PROTEIN_CLASS:1.1.1.100;SUPPORT_LEVEL:Experimental;REFERENCES:Mao et al 2016; This study

138. 3-oxooctadecanoyl-ACP dehydrogenase, EC 1.1.1.0
   NADPH + H+ + 3-Oxooctodecanoyl-ACP <=> NADP + 3-Hydroxyoctodecanoyl-ACP  (cytosol)
   Genes: smc00572
   Note: PROTEIN_ASSOCIATION:FabG;KEGG_RID:R02767;PROTEIN_CLASS:1.1.1.100;SUPPORT_LEVEL:Experimental;REFERENCES:Mao et al 2016; This study

139. (R)-3-hydroxy-octadecanoyl-ACP dehydratase, EC 4.2.1.0
   3-Hydroxyoctodecanoyl-ACP <=> H2O + trans-Octodec-2-enoyl-ACP  (cytosol)
   Genes: smc02092 or smc00328
   Note: PROTEIN_ASSOCIATION:(FabZ or FabA);KEGG_RID:R10208;PROTEIN_CLASS:4.2.1.59;SUPPORT_LEVEL:Experimental but incomplete;REFERENCES:This study;Both FabZ and FabA were added to this reaction based on the differences in affinities for the substrate of the E. coli proteins (Heath and Rock 1996), but this may not be the case in S. meliloti.

140. trans-Octadec-2-enoyl-ACP reductase, EC 1.3.1.0
   NADH + H+ + trans-Octodec-2-enoyl-ACP => NAD + Octadecanoyl-ACP  (cytosol)
   Genes: smc00326
   Note: PROTEIN_ASSOCIATION:FabI2;KEGG_RID:R01403;PROTEIN_CLASS:1.3.1.9;SUPPORT_LEVEL:Experimental but incomplete;REFERENCES:Cowie et al; This study;There are two fabI genes in S. meliloti, and in this TnSeq data, both appeared essential suggesting they likely have separate functions.  As fabI2 is located next to fabB and fabA, we predict that FabI2 functions as the general enzyme associated with this reaction, while FabI1 is involved in very long chain fatty acid biosynthesis.

141. beta-keto-cis-delta-5-dodecanoyl-ACP synthase
   H+ + Malonyl-acyl-carrierprotein- + cis-3-Decenoyl-[acyl-carrier protein] => CO2 + ACP + (5Z)-3-oxo-docec-5-enoyl-ACP  (cytosol)
   Genes: smc00327
   Note: PROTEIN_ASSOCIATION:FabB;KEGG_RID:R04963;PROTEIN_CLASS:2.3.1.41;SUPPORT_LEVEL:Experimental but incomplete;REFERENCES:This study;FabF and FabB are annotated as catalyzing the same reaction, but both were essential in this TnSeq data.  Therefore they presumably have distinct, but likely overlapping, substrate specificity.  Therefore, in most cases the reactions are annotated as FabF or FabB since it has not been studies in S. meliloti the substrate specificies of these enzymes.  There are only two reactions where we have put just FabF just FabB, and these are based on the substrate specificities

142. 3-oxo-cis-delta-5-dodecenoyl-ACP dehydrogenase
   NADP + (3R 5Z)-3-hydroxy-dodec-5-enoyl-ACP <=> NADPH + H+ + (5Z)-3-oxo-docec-5-enoyl-ACP  (cytosol)
   Genes: smc00572
   Note: PROTEIN_ASSOCIATION:FabG;KEGG_RID:R02767;PROTEIN_CLASS:1.1.1.100;SUPPORT_LEVEL:Experimental;REFERENCES:Mao et al 2016; This study

143. 3-hydroxy-cis-delta-5-dodecenoyl-ACP dehydratase
   (3R 5Z)-3-hydroxy-dodec-5-enoyl-ACP <=> H2O + (3E 5Z)-dodeca-3 5-dienoyl-ACP  (cytosol)
   Genes: smc02092
   Note: PROTEIN_ASSOCIATION:FabZ;KEGG_RID:R10208;PROTEIN_CLASS:4.2.1.59;SUPPORT_LEVEL:Experimental but incomplete;REFERENCES:This study;Ony FabZ is added to the reactions for unsaturated fatty acid biosynthesis based on the work in E. coli (Heath and Rock 1996).

144. cis-delta-5-dodecenoyl-ACP reductase
   NADH + H+ + (3E 5Z)-dodeca-3 5-dienoyl-ACP => NAD + (5Z)-dodec-5-enoyl-ACP  (cytosol)
   Genes: smc00326
   Note: PROTEIN_ASSOCIATION:FabI2;KEGG_RID:R01403;PROTEIN_CLASS:1.3.1.9;SUPPORT_LEVEL:Experimental but incomplete;REFERENCES:Cowie et al; This study;There are two fabI genes in S. meliloti, and in this TnSeq data, both appeared essential suggesting they likely have separate functions.  As fabI2 is located next to fabB and fabA, we predict that FabI2 functions as the general enzyme associated with this reaction, while FabI1 is involved in very long chain fatty acid biosynthesis.

145. 3-oxo-cis-delta-7-tetradecenoyl-ACP dehydratase
   (3R)-3-hydroxy-cis-delta-7-tetradecenoyl-ACP <=> H2O + trans-delta-3-cis-delta-7-tetradecenoyl-ACP  (cytosol)
   Genes: smc02092
   Note: PROTEIN_ASSOCIATION:FabZ;KEGG_RID:R10208;PROTEIN_CLASS:4.2.1.59;SUPPORT_LEVEL:Experimental but incomplete;REFERENCES:This study;Ony FabZ is added to the reactions for unsaturated fatty acid biosynthesis based on the work in E. coli ((Heath and Rock 1996).

146. cis-delta-7-tetradecenoyl-ACP reductase
   NADH + H+ + trans-delta-3-cis-delta-7-tetradecenoyl-ACP => NAD + cis-delta-7-tetradecenoyl-ACP  (cytosol)
   Genes: smc00326
   Note: PROTEIN_ASSOCIATION:FabI2;KEGG_RID:R01403;PROTEIN_CLASS:1.3.1.9;SUPPORT_LEVEL:Experimental but incomplete;REFERENCES:Cowie et al; This study;There are two fabI genes in S. meliloti, and in this TnSeq data, both appeared essential suggesting they likely have separate functions.  As fabI2 is located next to fabB and fabA, we predict that FabI2 functions as the general enzyme associated with this reaction, while FabI1 is involved in very long chain fatty acid biosynthesis.

147. 3-oxo-cis-delta-9-hexadecenoyl-ACP synthase
   H+ + Malonyl-acyl-carrierprotein- + cis-delta-7-tetradecenoyl-ACP => CO2 + ACP + 3-oxo-cis-delta-9-hexadecenoyl-ACP  (cytosol)
   Genes: smc00574 and smc00327
   Note: PROTEIN_ASSOCIATION:(FabF or FabB);KEGG_RID:R04968;PROTEIN_CLASS:2.3.1.179 and 2.3.1.41;SUPPORT_LEVEL:Experimental but incomplete;REFERENCES:This study;FabF and FabB are annotated as catalyzing the same reaction, but both were essential in this TnSeq data.  Therefore they presumably have distinct, but likely overlapping, substrate specificity.  Therefore, in most cases the reactions are annotated as FabF or FabB since it has not been studies in S. meliloti the substrate specificies of these enzymes.  There are only two reactions where we have put just FabF just FabB, and these are based on the

148. 3-oxo-cis-delta-9-hexadecenoyl-ACP dehydrogenase
   NADP + (3R)-3-hydroxy-cis-delta-9-hexadecenoyl-ACP <=> NADPH + H+ + 3-oxo-cis-delta-9-hexadecenoyl-ACP  (cytosol)
   Genes: smc00572
   Note: PROTEIN_ASSOCIATION:FabG;KEGG_RID:R02767;PROTEIN_CLASS:1.1.1.100;SUPPORT_LEVEL:Experimental;REFERENCES:Mao et al 2016; This study

149. 3-hydroxy-cis-delta-9-hexadecenoyl-ACP dehydratase
   (3R)-3-hydroxy-cis-delta-9-hexadecenoyl-ACP <=> H2O + trans-delta-3-cis-delta-9-hexadecenoyl-ACP  (cytosol)
   Genes: smc02092
   Note: PROTEIN_ASSOCIATION:FabZ;KEGG_RID:R10208;PROTEIN_CLASS:4.2.1.59;SUPPORT_LEVEL:Experimental but incomplete;REFERENCES:This study;Ony FabZ is added to the reactions for unsaturated fatty acid biosynthesis based on the work in E. coli ((Heath and Rock 1996).

150. palmitoleoyl-ACP reductase
   NADH + H+ + trans-delta-3-cis-delta-9-hexadecenoyl-ACP => NAD + palmitoleoyl-ACP  (cytosol)
   Genes: smc00326
   Note: PROTEIN_ASSOCIATION:FabI2;KEGG_RID:R01403;PROTEIN_CLASS:1.3.1.9;SUPPORT_LEVEL:Experimental but incomplete;REFERENCES:Cowie et al; This study;There are two fabI genes in S. meliloti, and in this TnSeq data, both appeared essential suggesting they likely have separate functions.  As fabI2 is located next to fabB and fabA, we predict that FabI2 functions as the general enzyme associated with this reaction, while FabI1 is involved in very long chain fatty acid biosynthesis.

151. 3-oxo-cis-vaccenoyl-ACP synthase
   H+ + Malonyl-acyl-carrierprotein- + palmitoleoyl-ACP => CO2 + ACP + 3-oxo-cis-vacc-11-enoyl-ACP  (cytosol)
   Genes: smc00574
   Note: PROTEIN_ASSOCIATION:FabF;KEGG_RID:R02768;PROTEIN_CLASS:2.3.1.179;SUPPORT_LEVEL:Experimental but incomplete;REFERENCES:This study;FabF and FabB are annotated as catalyzing the same reaction, but both were essential in this TnSeq data.  Therefore they presumably have distinct, but likely overlapping, substrate specificity.  Therefore, in most cases the reactions are annotated as FabF or FabB since it has not been studies in S. meliloti the substrate specificies of these enzymes.  There are only two reactions where we have put just FabF just FabB, and these are based on the substrate specificitie

152. 3-oxo-cis-vaccenoyl-ACP dehydrogenase
   NADPH + H+ + 3-oxo-cis-vacc-11-enoyl-ACP <=> NADP + (R)-3-hydroxy-cis-vacc-11-enoyl-ACP  (cytosol)
   Genes: smc00572
   Note: PROTEIN_ASSOCIATION:FabG;KEGG_RID:R02767;PROTEIN_CLASS:1.1.1.100;SUPPORT_LEVEL:Experimental;REFERENCES:Mao et al 2016; This study

153. 3-hydroxy-cis-vaccenoyl-ACP dehydratase
   (R)-3-hydroxy-cis-vacc-11-enoyl-ACP <=> H2O + (2-trans-11-cis)-vaccen-2-enoyl-ACP  (cytosol)
   Genes: smc02092
   Note: PROTEIN_ASSOCIATION:FabZ;KEGG_RID:R10208;PROTEIN_CLASS:4.2.1.59;SUPPORT_LEVEL:Experimental but incomplete;REFERENCES:This study;Ony FabZ is added to the reactions for unsaturated fatty acid biosynthesis based on the work in E. coli (Heath and Rock 1996).

154. cis-vaccen-2-enoyl-ACP reductase
   NADH + H+ + (2-trans-11-cis)-vaccen-2-enoyl-ACP => NAD + cis-vaccenoyl-ACP  (cytosol)
   Genes: smc00326
   Note: PROTEIN_ASSOCIATION:FabI2;KEGG_RID:R01403;PROTEIN_CLASS:1.3.1.9;SUPPORT_LEVEL:Experimental but incomplete;REFERENCES:Cowie et al; This study;There are two fabI genes in S. meliloti, and in this TnSeq data, both appeared essential suggesting they likely have separate functions.  As fabI2 is located next to fabB and fabA, we predict that FabI2 functions as the general enzyme associated with this reaction, while FabI1 is involved in very long chain fatty acid biosynthesis.

155. (R)-3-hydroxy-butanoyl-ACP dehydratase VLCFA
   (R)-3-Hydroxybutanoyl-[acyl-carrier protein] <=> H2O + But-2-enoyl-[acyl-carrier protein]  (cytosol)
   Genes: smc04277 or smc02092
   Note: PROTEIN_ASSOCIATION:(Smc04277 or FabZ);KEGG_RID:R10208;PROTEIN_CLASS:4.2.1.59;SUPPORT_LEVEL:Experimental but incomplete;REFERENCES:Haag et al 2011; This study;Smc04277 appears quite important for VLCA biosynthesis but is not absolutely essential.  It was suggested that this is due to some complementation by FabZ (Haag et al 2011), but has not been experimentally tested.

156. But-2-enoyl-ACP reductase VLCFA
   NADH + H+ + But-2-enoyl-[acyl-carrier protein] => NAD + Butyryl-ACP  (cytosol)
   Genes: smc00005
   Note: PROTEIN_ASSOCIATION:FabI1;KEGG_RID:R01403;PROTEIN_CLASS:1.3.1.9;SUPPORT_LEVEL:Experimental but incomplete;REFERENCES:This study;There are two fabI genes in S. meliloti, and in this TnSeq data, both appeared essential suggesting they likely have separate functions.  As fabI2 is located next to fabB and fabA, we predict that FabI2 functions as the general enzyme associated with this reaction, while FabI1 is involved in very long chain fatty acid biosynthesis.

157. 3-oxohexanoyl-ACP synthase VLCFA
   H+ + Butyryl-ACP + Malonyl-acyl-carrierprotein- => CO2 + 3-Oxohexanoyl-[acp] + ACP  (cytosol)
   Genes: smc04273 and smc04275
   Note: PROTEIN_ASSOCIATION:(Smc04273 and FabF2);KEGG_RID:R02768;PROTEIN_CLASS:2.3.1.179;SUPPORT_LEVEL:Experimental but incomplete;REFERENCES:Haag et al 2011; This study;Both of these proteins are expected to have the same protein function, yet both appear essential for VLCA biosynthesis.  It is therefore likely that they have different substrate affinities.  However, as this has not been studied, both proteins have been added to all reactions and an 'AND' statement used, even though it is likely that both are not required for each reaction

158. 3-oxohexanoyl-ACP dehydrogenase VLCFA
   NADP + D-3-Hydroxyhexanoyl-[acp] <=> NADPH + H+ + 3-Oxohexanoyl-[acp]  (cytosol)
   Genes: smc04270
   Note: PROTEIN_ASSOCIATION:AdhA2;KEGG_RID:R02767;PROTEIN_CLASS:1.1.1.100;SUPPORT_LEVEL:Experimental;REFERENCES:Haag et al 2011; This study

159. (R)-3-hydroxy-hexanoyl-ACP dehydratase VLCFA
   D-3-Hydroxyhexanoyl-[acp] <=> H2O + (2E)-Hexenoyl-[acp]  (cytosol)
   Genes: smc04277 or smc02092
   Note: PROTEIN_ASSOCIATION:(Smc04277 or FabZ);KEGG_RID:R10208;PROTEIN_CLASS:4.2.1.59;SUPPORT_LEVEL:Experimental but incomplete;REFERENCES:Haag et al 2011; This study;Smc04277 appears quite important for VLCA biosynthesis but is not absolutely essential.  It was suggested that this is due to some complementation by FabZ (Haag et al 2011), but has not been experimentally tested.

160. trans-Hex-2-enoyl-ACP reductase VLCFA
   NADH + H+ + (2E)-Hexenoyl-[acp] => NAD + Hexanoyl-ACP  (cytosol)
   Genes: smc00005
   Note: PROTEIN_ASSOCIATION:FabI1;KEGG_RID:R01403;PROTEIN_CLASS:1.3.1.9;SUPPORT_LEVEL:Experimental but incomplete;REFERENCES:This study;There are two fabI genes in S. meliloti, and in this TnSeq data, both appeared essential suggesting they likely have separate functions.  As fabI2 is located next to fabB and fabA, we predict that FabI2 functions as the general enzyme associated with this reaction, while FabI1 is involved in very long chain fatty acid biosynthesis.

161. 3-oxooctanoyl-ACP synthase VLCFA
   H+ + Hexanoyl-ACP + Malonyl-acyl-carrierprotein- => CO2 + 3-oxooctanoyl-acp + ACP  (cytosol)
   Genes: smc04273 and smc04275
   Note: PROTEIN_ASSOCIATION:(Smc04273 and FabF2);KEGG_RID:R02768;PROTEIN_CLASS:2.3.1.179;SUPPORT_LEVEL:Experimental but incomplete;REFERENCES:Haag et al 2011; This study;Both of these proteins are expected to have the same protein function, yet both appear essential for VLCA biosynthesis.  It is therefore likely that they have different substrate affinities.  However, as this has not been studied, both proteins have been added to all reactions and an 'AND' statement used, even though it is likely that both are not required for each reaction

162. 3-oxooctanoyl-ACP dehydrogenase VLCFA
   NADP + (R)-3-Hydroxyoctanoyl-[acyl-carrier protein] <=> NADPH + H+ + 3-oxooctanoyl-acp  (cytosol)
   Genes: smc04270
   Note: PROTEIN_ASSOCIATION:AdhA2;KEGG_RID:R02767;PROTEIN_CLASS:1.1.1.100;SUPPORT_LEVEL:Experimental;REFERENCES:Haag et al 2011; This study

163. (R)-3-hydroxy-octanoyl-ACP dehydratase VLCFA
   (R)-3-Hydroxyoctanoyl-[acyl-carrier protein] <=> H2O + (2E)-Octenoyl-[acp]  (cytosol)
   Genes: smc04277 or smc02092
   Note: PROTEIN_ASSOCIATION:(Smc04277 or FabZ);KEGG_RID:R10208;PROTEIN_CLASS:4.2.1.59;SUPPORT_LEVEL:Experimental but incomplete;REFERENCES:Haag et al 2011; This study;Smc04277 appears quite important for VLCA biosynthesis but is not absolutely essential.  It was suggested that this is due to some complementation by FabZ (Haag et al 2011), but has not been experimentally tested.

164. trans-Oct-2-enoyl-ACP reductase VLCFA
   NADH + H+ + (2E)-Octenoyl-[acp] => NAD + Octanoyl-ACP  (cytosol)
   Genes: smc00005
   Note: PROTEIN_ASSOCIATION:FabI1;KEGG_RID:R01403;PROTEIN_CLASS:1.3.1.9;SUPPORT_LEVEL:Experimental but incomplete;REFERENCES:This study;There are two fabI genes in S. meliloti, and in this TnSeq data, both appeared essential suggesting they likely have separate functions.  As fabI2 is located next to fabB and fabA, we predict that FabI2 functions as the general enzyme associated with this reaction, while FabI1 is involved in very long chain fatty acid biosynthesis.

165. 3-oxodecanoyl-ACP synthase VLCFA
   H+ + Octanoyl-ACP + Malonyl-acyl-carrierprotein- => CO2 + 3-oxodecanoyl-acp + ACP  (cytosol)
   Genes: smc04273 and smc04275
   Note: PROTEIN_ASSOCIATION:(Smc04273 and FabF2);KEGG_RID:R02768;PROTEIN_CLASS:2.3.1.179;SUPPORT_LEVEL:Experimental but incomplete;REFERENCES:Haag et al 2011; This study;Both of these proteins are expected to have the same protein function, yet both appear essential for VLCA biosynthesis.  It is therefore likely that they have different substrate affinities.  However, as this has not been studied, both proteins have been added to all reactions and an 'AND' statement used, even though it is likely that both are not required for each reaction

166. 3-oxydecanoyl-ACP dehydrogenase VLCFA
   NADP + (R)-3-Hydroxydecanoyl-[acyl-carrier protein] <=> NADPH + H+ + 3-oxodecanoyl-acp  (cytosol)
   Genes: smc04270
   Note: PROTEIN_ASSOCIATION:AdhA2;KEGG_RID:R02767;PROTEIN_CLASS:1.1.1.100;SUPPORT_LEVEL:Experimental;REFERENCES:Haag et al 2011; This study

167. (R)-3-hydroxy-decanoyl-ACP dehydratase VLCFA
   (R)-3-Hydroxydecanoyl-[acyl-carrier protein] <=> H2O + (2E)-Decenoyl-[acp]  (cytosol)
   Genes: smc04277 or smc02092
   Note: PROTEIN_ASSOCIATION:(Smc04277 or FabZ);KEGG_RID:R10208;PROTEIN_CLASS:4.2.1.59;SUPPORT_LEVEL:Experimental but incomplete;REFERENCES:Haag et al 2011; This study;Smc04277 appears quite important for VLCA biosynthesis but is not absolutely essential.  It was suggested that this is due to some complementation by FabZ (Haag et al 2011), but has not been experimentally tested.

168. trans-Dec-2-enoyl-ACP reductase VLCFA
   NADH + H+ + (2E)-Decenoyl-[acp] => NAD + Decanoyl-ACP  (cytosol)
   Genes: smc00005
   Note: PROTEIN_ASSOCIATION:FabI1;KEGG_RID:R01403;PROTEIN_CLASS:1.3.1.9;SUPPORT_LEVEL:Experimental but incomplete;REFERENCES:This study;There are two fabI genes in S. meliloti, and in this TnSeq data, both appeared essential suggesting they likely have separate functions.  As fabI2 is located next to fabB and fabA, we predict that FabI2 functions as the general enzyme associated with this reaction, while FabI1 is involved in very long chain fatty acid biosynthesis.

169. 3-oxo-dodecanoyl-ACP synthase VLCFA
   H+ + Decanoyl-ACP + Malonyl-acyl-carrierprotein- => CO2 + 3-oxododecanoyl-acp + ACP  (cytosol)
   Genes: smc04273 and smc04275
   Note: PROTEIN_ASSOCIATION:(Smc04273 and FabF2);KEGG_RID:R02768;PROTEIN_CLASS:2.3.1.179;SUPPORT_LEVEL:Experimental but incomplete;REFERENCES:Haag et al 2011; This study;Both of these proteins are expected to have the same protein function, yet both appear essential for VLCA biosynthesis.  It is therefore likely that they have different substrate affinities.  However, as this has not been studied, both proteins have been added to all reactions and an 'AND' statement used, even though it is likely that both are not required for each reaction

170. 3-oxo-dodecanoyl-ACP dehydrogenase VLCFA
   NADP + D-3-Hydroxydodecanoyl-[acp] <=> NADPH + H+ + 3-oxododecanoyl-acp  (cytosol)
   Genes: smc04270
   Note: PROTEIN_ASSOCIATION:AdhA2;KEGG_RID:R02767;PROTEIN_CLASS:1.1.1.100;SUPPORT_LEVEL:Experimental;REFERENCES:Haag et al 2011; This study

171. (R)-3-hydroxy-dodecanoyl-ACP dehydratase VLCFA
   D-3-Hydroxydodecanoyl-[acp] <=> H2O + (2E)-Dodecenoyl-[acp]  (cytosol)
   Genes: smc04277 or smc02092
   Note: PROTEIN_ASSOCIATION:(Smc04277 or FabZ);KEGG_RID:R10208;PROTEIN_CLASS:4.2.1.59;SUPPORT_LEVEL:Experimental but incomplete;REFERENCES:Haag et al 2011; This study;Smc04277 appears quite important for VLCA biosynthesis but is not absolutely essential.  It was suggested that this is due to some complementation by FabZ (Haag et al 2011), but has not been experimentally tested.

172. trans-Dodec-2-enoyl-ACP reductase VLCFA
   NADH + H+ + (2E)-Dodecenoyl-[acp] => NAD + Dodecanoyl-ACP  (cytosol)
   Genes: smc00005
   Note: PROTEIN_ASSOCIATION:FabI1;KEGG_RID:R01403;PROTEIN_CLASS:1.3.1.9;SUPPORT_LEVEL:Experimental but incomplete;REFERENCES:This study;There are two fabI genes in S. meliloti, and in this TnSeq data, both appeared essential suggesting they likely have separate functions.  As fabI2 is located next to fabB and fabA, we predict that FabI2 functions as the general enzyme associated with this reaction, while FabI1 is involved in very long chain fatty acid biosynthesis.

173. (R)-3-hydroxy-tetradecanoyl-ACP dehydratase VLCFA
   HMA <=> H2O + (2E)-Tetradecenoyl-[acp]  (cytosol)
   Genes: smc04277 or smc02092
   Note: PROTEIN_ASSOCIATION:(Smc04277 or FabZ);KEGG_RID:R10208;PROTEIN_CLASS:4.2.1.59;SUPPORT_LEVEL:Experimental but incomplete;REFERENCES:Haag et al 2011; This study;Smc04277 appears quite important for VLCA biosynthesis but is not absolutely essential.  It was suggested that this is due to some complementation by FabZ (Haag et al 2011), but has not been experimentally tested.

174. trans-Tetradec-2-enoyl-ACP reductase VLCFA
   NADH + H+ + (2E)-Tetradecenoyl-[acp] => NAD + Myristoyl-ACP  (cytosol)
   Genes: smc00005
   Note: PROTEIN_ASSOCIATION:FabI1;KEGG_RID:R01403;PROTEIN_CLASS:1.3.1.9;SUPPORT_LEVEL:Experimental but incomplete;REFERENCES:This study;There are two fabI genes in S. meliloti, and in this TnSeq data, both appeared essential suggesting they likely have separate functions.  As fabI2 is located next to fabB and fabA, we predict that FabI2 functions as the general enzyme associated with this reaction, while FabI1 is involved in very long chain fatty acid biosynthesis.

175. 3-oxohexadecanoyl-ACP synthase VLCFA
   H+ + Myristoyl-ACP + Malonyl-acyl-carrierprotein- => CO2 + 3-oxohexadecanoyl-acp + ACP  (cytosol)
   Genes: smc04273 and smc04275
   Note: PROTEIN_ASSOCIATION:(Smc04273 and FabF2);KEGG_RID:R02768;PROTEIN_CLASS:2.3.1.179;SUPPORT_LEVEL:Experimental but incomplete;REFERENCES:Haag et al 2011; This study;Both of these proteins are expected to have the same protein function, yet both appear essential for VLCA biosynthesis.  It is therefore likely that they have different substrate affinities.  However, as this has not been studied, both proteins have been added to all reactions and an 'AND' statement used, even though it is likely that both are not required for each reaction

176. 3-oxohexadecanoyl-ACP dehydrogenase VLCFA
   NADP + R-3-hydroxypalmitoyl-acyl-carrierprotein- <=> NADPH + H+ + 3-oxohexadecanoyl-acp  (cytosol)
   Genes: smc04270
   Note: PROTEIN_ASSOCIATION:AdhA2;KEGG_RID:R02767;PROTEIN_CLASS:1.1.1.100;SUPPORT_LEVEL:Experimental;REFERENCES:Haag et al 2011; This study

177. (R)-3-hydroxy-hexadecanoyl-ACP dehydratase VLCFA
   R-3-hydroxypalmitoyl-acyl-carrierprotein- <=> H2O + (2E)-Hexadecenoyl-[acp]  (cytosol)
   Genes: smc04277 or smc02092
   Note: PROTEIN_ASSOCIATION:(Smc04277 or FabZ);KEGG_RID:R10208;PROTEIN_CLASS:4.2.1.59;SUPPORT_LEVEL:Experimental but incomplete;REFERENCES:Haag et al 2011; This study;Smc04277 appears quite important for VLCA biosynthesis but is not absolutely essential.  It was suggested that this is due to some complementation by FabZ (Haag et al 2011), but has not been experimentally tested.

178. trans-Hexadec-2-enoyl-ACP reductase VLCFA
   NADH + H+ + (2E)-Hexadecenoyl-[acp] => NAD + hexadecanoyl-acp  (cytosol)
   Genes: smc00005
   Note: PROTEIN_ASSOCIATION:FabI1;KEGG_RID:R01403;PROTEIN_CLASS:1.3.1.9;SUPPORT_LEVEL:Experimental but incomplete;REFERENCES:This study;There are two fabI genes in S. meliloti, and in this TnSeq data, both appeared essential suggesting they likely have separate functions.  As fabI2 is located next to fabB and fabA, we predict that FabI2 functions as the general enzyme associated with this reaction, while FabI1 is involved in very long chain fatty acid biosynthesis.

179. 3-oxooctadecanoyl-ACP synthase VLCFA
   H+ + hexadecanoyl-acp + Malonyl-acyl-carrierprotein- => CO2 + ACP + 3-Oxooctodecanoyl-ACP  (cytosol)
   Genes: smc04273 and smc04275
   Note: PROTEIN_ASSOCIATION:(Smc04273 and FabF2);KEGG_RID:R02768;PROTEIN_CLASS:2.3.1.179;SUPPORT_LEVEL:Experimental but incomplete;REFERENCES:Haag et al 2011; This study;Both of these proteins are expected to have the same protein function, yet both appear essential for VLCA biosynthesis.  It is therefore likely that they have different substrate affinities.  However, as this has not been studied, both proteins have been added to all reactions and an 'AND' statement used, even though it is likely that both are not required for each reaction

180. 3-oxooctadecanoyl-ACP dehydrogenase VLCFA
   NADPH + H+ + 3-Oxooctodecanoyl-ACP <=> NADP + 3-Hydroxyoctodecanoyl-ACP  (cytosol)
   Genes: smc04270
   Note: PROTEIN_ASSOCIATION:AdhA2;KEGG_RID:R02767;PROTEIN_CLASS:1.1.1.100;SUPPORT_LEVEL:Experimental;REFERENCES:Haag et al 2011; This study